Drug metabolism in Staphylococcus epidermidis 528m
Subsystem of AGORA2 Staphylococcus epidermidis 528m, a genome-scale metabolic model of Staphylococcus epidermidis 528m, version 2.01. It holds 7 reactions and 5 genes.

1. 5-aminosalicylic acid acetylation
   5-Aminosalicylic Acid (Mesalamine) [extracellular space] + Acetyl-CoA [cytosol] -> N-Acetyl-5-Aminosalicylic Acid [extracellular space] + CoA [cytosol]
   Genes: 1294272.3.1602_49.peg

2. Glycerone Phosphate Phosphohydrolase (Fostamatinib)
   O2 [extracellular space] + R788 (Fostamatinib) [extracellular space] -> CO2 [extracellular space] + H+ [cytosol] + phosphate [cytosol] + R406 [extracellular space]
   Genes: 1294272.3.2388.peg

3. Chloramphenicol Microbiota nitroreduction
   Chloramphenicol + H+ + NADPH <-> H2O + NADP+ + Nitrosochloramphenicol  (cytosol)
   Genes: 1294272.3.1752.peg or 1294272.3.1993.peg

4. Clonazepam Microbiota nitroreduction
   Clonazepam + 3 H+ + 3 NADPH <-> 7-Aminoclonazepam + 2 H2O + 3 NADP+  (cytosol)
   Genes: 1294272.3.1752.peg or 1294272.3.1993.peg

5. Cytidine Deaminase (Gemcitabine)
   Gemcitabine + H2O + H+ -> 2,2-Difluorodeoxyuridine + Ammonium  (cytosol)
   Genes: 1294272.3.1199.peg

6. 5-aminosalicylic acid acetylation
   Acetyl-CoA [cytosol] + Isoniazid [extracellular space] <-> N-Acetylisoniazid [extracellular space] + CoA [cytosol]
   Genes: 1294272.3.1602_49.peg

7. Nitrazepam Microbiota nitroreduction
   3 H+ + 3 NADPH + Nitrazepam, Benzalin, Neozepam <-> 7-Amino Nitrozepam + 2 H2O + 3 NADP+  (cytosol)
   Genes: 1294272.3.1752.peg or 1294272.3.1993.peg